# Monobactam biosynthesis - Acidithiobacillus sp. M4-SHS-6
KEGG pathway acms00261
Organism: Acidithiobacillus sp. M4-SHS-6 (Prokaryotes > Bacteria > other Pseudomonadota > Acidithiobacillus)
Genes are placed on KEGG's reference pathway by orthology. The organism may not use every step.
Only part of this genome's gene assignments is listed here.
Class: Metabolism > Biosynthesis of other secondary metabolites

Monobactams are beta-lactam antibiotics containing a monocyclic beta-lactam nucleus, which is structurally different from penicillin and cephalosporin core structures with another fused ring. This diagram shows biosynthesis of nocardicin A, a naturally occurring monobactam, via the pentapeptide formed by condensation of L-4-hydroxyphenylglycine (L-pHPG), L-arginine and L-serine. Other naturally occurring monobactams are also shown but the biosynthetic pathway is not yet fully characterized. Sulfazecin and other 3-aminomonobactamic acid derivatives are derived from serine or threonine, and tabtoxinine-beta-lactam is a phytotoxin. Aztreonam, a synthetic monobactam originally isolated as SQ 26,180 from Chromobacterium violaceum, is the first clinically used monobactam.

Reactions:
  Sulfate => Adenylyl sulfate. ATP + Sulfate <=> Diphosphate + Adenylyl sulfate (R00529, EC 2.7.7.4). Catalysed by sulfate adenylyltransferase: sat (ACJU26_03510).
  (2S,4S)-4-Hydroxy-2,3,4,5-tetrahydrodipicolinate => 2,3,4,5-Tetrahydrodipicolinate. 2,3,4,5-Tetrahydrodipicolinate + NAD+ + H2O <=> (2S,4S)-4-Hydroxy-2,3,4,5-tetrahydrodipicolinate + NADH + H+ (R04198, EC 1.17.1.8). Catalysed by 4-hydroxy-tetrahydrodipicolinate reductase: dapB (ACJU26_12885).
  (2S,4S)-4-Hydroxy-2,3,4,5-tetrahydrodipicolinate => 2,3,4,5-Tetrahydrodipicolinate. 2,3,4,5-Tetrahydrodipicolinate + NADP+ + H2O <=> (2S,4S)-4-Hydroxy-2,3,4,5-tetrahydrodipicolinate + NADPH + H+ (R04199, EC 1.17.1.8). Catalysed by 4-hydroxy-tetrahydrodipicolinate reductase: dapB.
